AGORA2 Lactobacillus reuteri MM4 1A: Pyruvate metabolism
Organism: Lactobacillus reuteri MM4 1A
12 reactions and 20 genes.
Reactions are grouped by the subsystem they have in other AGORA2 strains.

- Acetaldehyde + CoA + NAD+ <=> Acetyl-CoA + H+ + NADH in the cytoplasm. acetaldehyde dehydrogenase (acetylating) (EC 1.2.1.10), encoded by 548485.3.peg.1694.
- Acetyl-CoA + Carboxybiotin-carboxyl-carrier protein => Holocarboxylase (biotin covalent bound to Lys residue of apoC) + Malonyl-CoA in the cytoplasm. Acetyl-CoA:carbon-dioxide ligase (ADP-forming) (EC 6.4.1.2), encoded by 548485.3.peg.1320 and 548485.3.peg.1321.
- Acetyl-CoA + phosphate <=> Acetyl phosphate + CoA in the cytoplasm. phosphotransacetylase (EC 2.3.1.8), encoded by 548485.3.peg.576.
- Acetate + ATP <=> Acetyl phosphate + ADP in the cytoplasm. acetate kinase (EC 2.7.2.1), encoded by 548485.3.peg.107 or 548485.3.peg.558.
- (R)-Acetoin + NAD+ => Diacetyl + H+ + NADH in the cytoplasm. acetoin dehydrogenase (EC 1.1.1.5), encoded by 548485.3.peg.816.
- D-Glyceraldehyde + H+ + NADH <=> Glycerol + NAD+ in the cytoplasm. alcohol dehydrogenase (glycerol) (EC 1.1.1.1), encoded by 548485.3.peg.1694 or 548485.3.peg.673 or 548485.3.peg.730 or 548485.3.peg.769.
- 2 Ferricytochrome c + D-lactate => 2 Ferrocytochrome C + 2 H+ + Pyruvate in the cytoplasm. D-Lactate dehydrogenase irreversible (EC 1.1.2.4, 1.1.2.5), encoded by 548485.3.peg.1073 or 548485.3.peg.147 or 548485.3.peg.208 or 548485.3.peg.298.
- D-lactate + NAD+ <=> H+ + NADH + Pyruvate in the cytoplasm. D-Lactate Dehydrogenase (EC 1.1.1.28), encoded by 548485.3.peg.1073 or 548485.3.peg.147 or 548485.3.peg.208 or 548485.3.peg.298.
- D-lactate + Ubiquinone-8 => Pyruvate + Ubiquinol-8 in the cytoplasm. D-lactate dehydrogenase (EC 1.1.2.4), encoded by 548485.3.peg.1073 or 548485.3.peg.147 or 548485.3.peg.208 or 548485.3.peg.298.
- 2 Ferricytochrome c + L-lactate => 2 Ferrocytochrome C + 2 H+ + Pyruvate in the cytoplasm. L-Lactate dehydrogenase, irreversible, encoded by 548485.3.peg.1106 or 548485.3.peg.1249 or (548485.3.peg.1380 and 548485.3.peg.1595) or 548485.3.peg.384 or 548485.3.peg.869.
- L-lactate + Ubiquinone-8 => Pyruvate + Ubiquinol-8 in the cytoplasm. L-Lactate dehydrogenase (ubiquinone) (EC 1.1.2.3), encoded by 548485.3.peg.1106 or 548485.3.peg.1249 or (548485.3.peg.1380 and 548485.3.peg.1595) or 548485.3.peg.384 or 548485.3.peg.869.
- L-lactate + Menaquinone 8 => Menaquinol 8 + Pyruvate in the cytoplasm. L-Lactate dehydrogenase (menaquinone) (EC 1.1.2.3), encoded by 548485.3.peg.1106 or 548485.3.peg.1249 or (548485.3.peg.1380 and 548485.3.peg.1595) or 548485.3.peg.384 or 548485.3.peg.869.

Genes: 548485.3.peg.1694, 548485.3.peg.1320, 548485.3.peg.1321, 548485.3.peg.107, 548485.3.peg.558, 548485.3.peg.816, 548485.3.peg.673, 548485.3.peg.730, 548485.3.peg.769, 548485.3.peg.1073, 548485.3.peg.147, 548485.3.peg.208, 548485.3.peg.298, 548485.3.peg.1106, 548485.3.peg.1249, 548485.3.peg.1380, 548485.3.peg.1595, 548485.3.peg.384, 548485.3.peg.869, 548485.3.peg.576